Terpenoid backbone biosynthesis in Bacillus infantis NRRL B-14911
Subsystem of 1367477.3 (emmamglass/ProbioticsAndWomensHealth), a genome-scale metabolic model of Bacillus infantis NRRL B-14911. It holds 15 reactions and 16 genes.
The model file names no subsystems; reactions are grouped by the subsystem or pathway that their identifiers have in BiGG, VMH, KEGG or MetaCyc, so a group may be only a fragment of its pathway.
The model names genes by KEGG entries, such as bif:N288_00625. These are probably homologs, not this organism's own genes.

1. 2-C-methyl-D-erythritol 2,4-cyclodiphosphate synthase, EC 4.6.1.12
   2-C-methyl-D-erythritol2-4-cyclodiphosphate + CMP => 2-phospho-4--cytidine5-diphospho-2-C-methyl-D-erythritol  (cytosol)
   Genes: bif:N288_00625

2. Cdp-Me Kinase, EC 2.7.1.148
   4--cytidine5-diphospho-2-C-methyl-D-erythritol + ATP <=> ADP + H+ + 2-phospho-4--cytidine5-diphospho-2-C-methyl-D-erythritol  (cytosol)
   Genes: bif:N288_00305

3. (E)-4-hydroxy-3-methylbut-2-en-1-yl-diphosphate:oxidized ferredoxin, EC 1.17.7.1
   2 H+ + 2-C-methyl-D-erythritol2-4-cyclodiphosphate + 2 Reducedferredoxin <=> 1-Hydroxy-2-methyl-2-butenyl 4-diphosphate + H2O + 2 Oxidizedferredoxin  (cytosol)
   Genes: azz:DEW08_08080 or bif:N288_18260

4. (E)-4-hydroxy-3-methylbut-2-en-1-yl diphosphate reductase, EC 1.17.1.2
   NADH + H+ + 1-Hydroxy-2-methyl-2-butenyl 4-diphosphate => DMAPP + H2O + NAD  (cytosol)
   Genes: piv:NCTC13079_00754 or mthz:MOTHA_c14000 or bif:N288_18315

5. (2E,6E)-farnesyl diphosphate synthetase, EC 2.5.1.1
   Isopentenyldiphosphate + DMAPP => PPi + H+ + Geranyldiphosphate  (cytosol)
   Genes: ddl:Desdi_2419 or bif:N288_17815

6. (2E,6E)-farnesyl diphosphate synthase, EC 2.5.1.10
   Geranyldiphosphate + Isopentenyldiphosphate => PPi + H+ + Farnesyldiphosphate  (cytosol)
   Genes: ddl:Desdi_2419 or bif:N288_17815

7. Trans,Trans-Farnesyl-Diphosphate:Isopentenyl-Diphosphate Farnesyltranstransferase, EC 2.5.1.29
   Isopentenyldiphosphate + Farnesyldiphosphate => Geranylgeranyl diphosphate + PPi + H+  (cytosol)
   Genes: ddl:Desdi_2419 or bif:N288_17815

8. Heppp Synthase, EC 2.5.1.30
   4 Isopentenyldiphosphate + Farnesyldiphosphate => all-trans-Heptaprenyl diphosphate + 4 PPi + 4 H+  (cytosol)
   Genes: bif:N288_17040 or bif:N288_17050

9. Isopentenylpyrophosphate Isomerase, EC 5.3.3.2
   Isopentenyldiphosphate <=> DMAPP  (cytosol)
   Genes: rbi:RB2501_00035 or bif:N288_17120

10. (E)-4-hydroxy-3-methylbut-2-en-1-yl diphosphate reductase, EC 1.17.1.2
   NADPH + H+ + 1-Hydroxy-2-methyl-2-butenyl 4-diphosphate => Isopentenyldiphosphate + H2O + NADP  (cytosol)
   Genes: piv:NCTC13079_00754 or mthz:MOTHA_c14000 or bif:N288_18315

11. Di-Trans,Poly-Cis-Decaprenyl-Diphosphate:Isopentenyl-Diphosphate, EC 2.5.1.31
   trans,trans,cis-Geranylgeranyl diphosphate + 7 Isopentenyldiphosphate => 7 PPi + 7 H+ + Bactoprenyl diphosphate  (cytosol)
   Genes: bif:N288_09880

12. Isopentenyl Phosphate Kinase, EC 2.7.4.-, 2.7.4.26
   ATP + H+ + Isopentenyl phosphate <=> ADP + Isopentenyldiphosphate  (cytosol)

13. 1-Deoxy-D-xylulose-5-phosphate isomeroreductase, EC 1.1.1.267
   2-C-methyl-D-erythritol4-phosphate + NADP <=> NADPH + H+ + 1-deoxy-D-xylulose5-phosphate  (cytosol)
   Genes: bif:N288_09890 or psim:KR76_10670

14. (R)-Mevalonate:NADP+ oxidoreductase (CoA acylating), EC 1.1.1.34
   Mevalonic acid + 2 NADP + CoA <=> 2 NADPH + 2 H+ + HMG-CoA  (cytosol)

15. ATP:(R)-mevalonate 5-phosphotransferase, EC 2.7.1.36
   ATP + Mevalonic acid <=> 5-phosphomevalonate + ADP + H+  (cytosol)